AGORA 1.03 Campylobacter jejuni jejuni M1: Thiamine metabolism
Organism: Campylobacter jejuni jejuni M1
10 reactions and 9 genes.

1. 4-amino-5-hydroxymethyl-2-methylpyrimidine synthetase (AHMMPS)
   5-amino-1-(5-phospho-D-ribosyl)imidazole + H2O -> 4-Amino-5-hydroxymethyl-2-methylpyrimidine + glycolaldehyde + 0.5 O2 + phosphate  (cytosol)

2. hydroxymethylpyrimidine kinase (ATP) (HMPK1), EC 2.7.1.49
   4-Amino-5-hydroxymethyl-2-methylpyrimidine + ATP -> 4-Amino-2-methyl-5-phosphomethylpyrimidine + ADP + H+  (cytosol)

3. phosphomethylpyrimidine kinase (PMPK), EC 2.7.4.7
   4-Amino-2-methyl-5-phosphomethylpyrimidine + ATP -> 2-Methyl-4-amino-5-hydroxymethylpyrimidine diphosphate + ADP  (cytosol)

4. thiamine-phosphate diphosphorylase (TMPPP), EC 2.5.1.3
   2-Methyl-4-amino-5-hydroxymethylpyrimidine diphosphate + 4-Methyl-5-(2-phosphoethyl)-thiazole + H+ -> Diphosphate + Thiamin monophosphate  (cytosol)
   Genes: 645464.7.peg.1044 or 645464.7.peg.1004

5. thiamine-phosphate kinase (TMPK), EC 2.7.4.16
   ATP + Thiamin monophosphate -> ADP + Thiamine diphosphate  (cytosol)
   Genes: 645464.7.peg.1388

6. 4-amino-2-methyl-5-phosphomethylpyrimidine synthetase (AMPMS2)
   5-amino-1-(5-phospho-D-ribosyl)imidazole + H2O + NAD+ -> 4-Amino-2-methyl-5-phosphomethylpyrimidine + 2 Formate + 3 H+ + NADH  (cytosol)

7. thiazole phosphate synthesis (THZPSN)
   ATP + L-cysteine + 1-deoxy-D-xylulose 5-phosphate + L-tyrosine -> 4-Hydroxy-benzyl alcohol + 4-Methyl-5-(2-phosphoethyl)-thiazole + L-alanine + AMP + CO2 + H2O + H+ + Diphosphate  (cytosol)
   Genes: 645464.7.peg.1007 and 645464.7.peg.1006 and (645464.7.peg.760 or 645464.7.peg.222) and 645464.7.peg.1005 and 645464.7.peg.1008

8. thiamine kinase (TMK), EC 2.7.1.89
   ATP + Thiamin -> ADP + H+ + Thiamin monophosphate  (cytosol)

9. thiaminase (TMN), EC 3.5.99.2
   H2O + Thiamin -> 4-Amino-5-hydroxymethyl-2-methylpyrimidine + 4-Methyl-5-(2-hydroxyethyl)-thiazole + H+  (cytosol)

10. hydroxyethylthiazole kinase (HETZK), EC 2.7.1.50
   4-Methyl-5-(2-hydroxyethyl)-thiazole + ATP -> 4-Methyl-5-(2-phosphoethyl)-thiazole + ADP + H+  (cytosol)